Drug metabolism - cytochrome P450 in Bifidobacterium breve (metagenomic species pangenome msp_0627)
Subsystem of Gut microbiome atlas model msp_0627, a genome-scale metabolic model of Bifidobacterium breve (metagenomic species pangenome msp_0627). It holds 3 reactions.
The model file names no subsystems; reactions are grouped by the subsystem or pathway that their identifiers have in BiGG, VMH, KEGG or MetaCyc, so a group may be only a fragment of its pathway.

reaction | equation | compartment | EC | gene rule | PMID
alcophosphamide:NAD+ oxidoreductase | NADH + H+ + Aldophosphamide ⇌ NAD + Alcophosphamide | cytosol | 1.1.1.1 | - | -
2-phenyl-1,3-propanediol monocarbamate:NAD+ oxidoreductase | NADH + H+ + 3-Carbamoyl-2-phenylpropionaldehyde → NAD + 2-Phenyl-1,3-propanediol monocarbamate | cytosol | 1.1.1.1 | - | -
4-hydroxy-5-phenyltetrahydro-1,3-oxazin-2-one:NAD+ oxidoreductase | NADH + H+ + 5-Phenyl-1,3-oxazinane-2,4-dione → NAD + 4-Hydroxy-5-phenyltetrahydro-1,3-oxazin-2-one | cytosol | 1.1.1.1 | - | -